One subsystem of SRR9206387.asm1 (Gibbons-Lab/2021_microbiome_course_data), a genome-scale metabolic model of an organism or community that the file does not name: 3 reactions and 4 genes.
The model file names no subsystems; reactions are grouped by the subsystem or pathway that their identifiers have in BiGG, VMH, KEGG or MetaCyc, so a group may be only a fragment of its pathway.

reaction | equation | compartment | EC | gene rule | PMID
Acid phosphatase (FMN) | FMN C17H19N4O9P + H2O -> Phosphate + Riboflavin C17H20N4O6 | cytosol | 3.1.3.102, 3.1.3.2 | k141_46_87 or k141_77_262 | -
GTP cyclohydrolase II | GTP + 3 H2O -> 2 5 Diamino 6 hydroxy 4 5 phosphoribosylamino pyrimidine + Formate + 2 H+ + Diphosphate | cytosol | - | k141_80_199 | -
Diaminohydroxyphosphoribosylaminopyrimidine deaminase | 2 5 Diamino 6 hydroxy 4 5 phosphoribosylamino pyrimidine + H2O + H+ -> 5-Amino-6-(5'-phosphoribosylamino)uracil + Ammonium | cytosol | - | k141_80_273 | -

Subsystem: Riboflavin metabolism